Cardiolipin Biosynthesis CL(a-15:0/18:0/21:0/21:0) (SMP0239784)

Organism: Homo sapiens
Category: Metabolite Pathway / Metabolic

Reactions among these elements
1. Dihydroxyacetone phosphate + NADH => Glycerol 3-phosphate + NAD; catalyst: Glycerol-3-phosphate dehydrogenase [NAD(+)], cytoplasmic (GPD1)

Proteins
Glycerol-3-phosphate dehydrogenase [NAD(+)], cytoplasmic (GPD1, P21695); 1-Acyl-sn-glycerol-3-phosphate acyltransferase epsilon (AGPAT5, Q9NUQ2); Phosphatidate cytidylyltransferase 2 (CDS2, O95674); CDP-diacylglycerol--glycerol-3-phosphate 3-phosphatidyltransferase, mitochondrial (PGS1, Q32NB8); Phosphatidylglycerophosphatase and protein-tyrosine phosphatase 1 (PTPMT1, Q8WUK0); Cardiolipin synthase (CRLS1, Q9UJA2); Glycerol-3-phosphate acyltransferase

Genes in the diagram
GPAM

Metabolites
Anteisopentadecanoyl-CoA; Coenzyme A; Cytidine monophosphate; Cytidine triphosphate; Dihydroxyacetone phosphate; Glycerol 3-phosphate; Hydrogen Ion; NAD; NADH; PG(16:0/16:0); Phosphate; Pyrophosphate; Stearoyl-CoA; Water

Summary
Cardiolipin (CL) is an important component of the inner mitochondrial membrane where it constitutes about 20% of the total lipid composition. It is essential for the optimal function of numerous enzymes that are involved in mitochondrial energy metabolism (Wikipedia). Cardiolipin biosynthesis occurs mainly in the mitochondria, but there also exists an alternative synthesis route for CDP-diacylglycerol that takes place in the endoplasmic reticulum. This second route may supplement this pathway. All membrane-localized enzymes are coloured dark green in the image. First, dihydroxyacetone phosphate (or glycerone phosphate) from glycolysis is used by the cytosolic enzyme glycerol-3-phosphate dehydrogenase [NAD(+)] to synthesize sn-glycerol 3-phosphate. Second, the mitochondrial outer membrane enzyme glycerol-3-phosphate acyltransferase esterifies an acyl-group to the sn-1 position of sn-glycerol 3-phosphate to form 1-acyl-sn-glycerol 3-phosphate (lysophosphatidic acid or LPA). Third, the enzyme 1-acyl-sn-glycerol-3-phosphate acyltransferase converts LPA into phosphatidic acid (PA or 1,2-diacyl-sn-glycerol 3-phosphate) by esterifying an acyl-group to the sn-2 position of the glycerol backbone. PA is then transferred to the inner mitochondrial membrane to continue cardiolipin synthesis. Fourth, magnesium-dependent phosphatidate cytidylyltransferase catalyzes the conversion of PA into CDP-diacylglycerol. Fifth, CDP-diacylglycerol--glycerol-3-phosphate 3-phosphatidyltransferase synthesizes phosphatidylglycerophosphate (PGP). Sixth, phosphatidylglycerophosphatase and protein-tyrosine phosphatase dephosphorylates PGP to form phosphatidylglycerol (PG). Last, cardiolipin synthase catalyzes the synthesis of cardiolipin by transferring a phosphatidyl group from a second CDP-diacylglycerol to PG. It requires a divalent metal cation cofactor.

References
PMID 16678169, PMID 21173190, PMID 22409430, PMID 16460752, PMID 24549054, PMID 7772607, PMID 14702039, PMID 17974005